Primary amine metabolism in Escherichia coli KTE209
Subsystem of AGORA2 Escherichia coli KTE209, a genome-scale metabolic model of Escherichia coli KTE209, version 2.01. It holds 4 reactions and 6 genes.

reaction | equation | compartment | EC | gene rule | PMID
MOGMAH: N-Methyl-2-oxoglutaramate methylamidohydrolase | H2O + N-Methyl-2-oxoglutaramate ⇌ 2-Oxoglutarate + methylammonium | cytosol | - | WP_001297937.1 or A15S_RS13790 | -
OPMNHL: Octopamine hydro-lyase (deaminating) | p-Hydroxyphenylethanolamine ⇌ (4-hydroxyphenyl)acetaldehyde + Ammonium | cytosol | - | A15S_RS22120 or WP_001529341.1 | -
FTMAORi: NADH:trimethylamine-N-oxide oxidoreductase, irreversible | FAD + H2O + trimethylamine → FADH2 + H+ + Trimethylamine N-oxide | cytosol | - | A15S_RS01635 or A15S_RS06030 | -
NTMAORi: NADH:trimethylamine-N-oxide oxidorductase, irreversible | 2 H+ + NADH + Trimethylamine N-oxide → H2O + NAD+ + trimethylamine | cytosol | - | A15S_RS06030 or A15S_RS01635 | -